# Metabolic pathways - Arachis hypogaea (peanut) (part 13 of 14)
KEGG pathway ahf01100
Organism: Arachis hypogaea (peanut) (Eukaryotes > Plants > Eudicots > Pea family)
Genes are placed on KEGG's reference pathway by orthology. The organism may not use every step.

[Further reactions]
  IDP <=> IMP. IDP + H2O <=> IMP + Orthophosphate (R00961, EC 3.6.1.5). Catalysed by apyrase: 112750372, 112801619; apyrase: 112697026, 112697027, 112716873, 112754913, 112754914, 112754915, 112784188.
  ITP <=> IMP. ITP + H2O <=> IMP + Diphosphate (R00720, EC 3.6.1.66). Catalysed by XTP/dITP diphosphohydrolase: 112720210, 112790471.
  ITP <=> IDP. ATP + IDP <=> ADP + ITP (R00722, EC 2.7.4.6). Catalysed by nucleoside-diphosphate kinase: 112710223, 112722206, 112732439, 112742529, 112749722, 112749723, 112771712, 112776055, 112790791, 112801417, 112804562.
  Ethanol <=> Acetaldehyde. Ethanol + NADP+ <=> Acetaldehyde + NADPH + H+ (R00746, EC 1.1.1.2). Catalysed by alcohol dehydrogenase (NADP+): 112697292, 112727795, 112727799, 112727801, 112727802, 112743521, 112743522, 112743524, 112748273, 112748305, 112748321, 112748327, 112748336, 112755192, 112796908, 112796910.
  Ethanol <=> Acetaldehyde. Ethanol + NAD+ <=> Acetaldehyde + NADH + H+ (R00754, EC 1.1.1.1). Catalysed by alcohol dehydrogenase: 112709106, 112709261, 112743638, 112751563, 112797019, 112801808; S-(hydroxymethyl)glutathione dehydrogenase / alcohol dehydrogenase: 112695146, 112702177, 112702179, 112706196, 112727170, 112736966, 112737263, 112737264, 112737265, 112737266, 112737267, 112741294, 112743075, 112758806, 112762672, 112766771, 112767018, 112770509, 112777423, 112778727, 112789111, 112789336, 112789337, 112789338, 112789339, 112797281; alcohol dehydrogenase class-P: 112709261, 112743638, 112751563, 112797019, 112801808, 112705978, 112706561, 112715899, 112727735, 112727737, 112747626, 112747679, 112764072, 112771857, 112783174, 112783574, 112784122.
  2-(alpha-Hydroxyethyl)thiamine diphosphate <=> Acetaldehyde. Acetaldehyde + Thiamin diphosphate <=> 2-(alpha-Hydroxyethyl)thiamine diphosphate (R00755, EC 4.1.1.1). Catalysed by pyruvate decarboxylase: 112714498, 112728030, 112743681, 112750652, 112782649, 112797063.
  Sucrose 6'-phosphate <=> UDP-glucose. UDP-glucose + D-Fructose 6-phosphate <=> UDP + Sucrose 6'-phosphate (R00766, EC 2.4.1.14). Catalysed by sucrose-phosphate synthase: 112701590, 112723321, 112741002, 112795700.
  D-Sorbitol <=> D-Fructose. D-Sorbitol + NAD+ <=> D-Fructose + NADH + H+ (R00875, EC 1.1.1.14). Catalysed by L-iditol 2-dehydrogenase: 112751705, 112751706, 112802775, 112802776.
  Dolichyl phosphate D-mannose <=> GDP-mannose + Dolichyl phosphate. GDP-mannose + Dolichyl phosphate <=> GDP + Dolichyl phosphate D-mannose (R01009, EC 2.4.1.83). Catalysed by dolichol-phosphate mannosyltransferase: 112710733, 112733578, 112777186, 112791543; dolichol-phosphate mannosyltransferase subunit 3: 112697392.
  D-Ribose <=> D-Ribose 5-phosphate. ATP + D-Ribose <=> ADP + D-Ribose 5-phosphate (R01051, EC 2.7.1.15). Catalysed by ribokinase: 112703505, 112721392, 112721555, 112771370.
  ADP-ribose <=> D-Ribose 5-phosphate. ADP-ribose + H2O <=> AMP + D-Ribose 5-phosphate (R01054, EC 3.6.1.13, 3.6.1.53). Catalysed by manganese-dependent ADP-ribose/CDP-alcohol diphosphatase: 112722265, 112736302, 112790435, 112805522; ADP-ribose/FAD diphosphatase: 112696122, 112710398, 112754995, 112779666.
  L-Asparagine <=> 3-Cyano-L-alanine. L-Asparagine <=> 3-Cyano-L-alanine + H2O (R01267, EC 3.5.5.4, 4.2.1.65). Catalysed by beta-cyano-L-alanine hydratase/nitrilase: 112737863, 112789992.
  Nicotinamide-beta-riboside <=> Nicotinamide. Nicotinamide-beta-riboside + H2O <=> Nicotinamide + D-Ribose (R01273, EC 3.2.2.3). Catalysed by uridine nucleosidase: 112696676, 112728854, 112754494, 112758701, 112783103.
  2-Oxosuccinamate <=> Oxaloacetate. 2-Oxosuccinamate + H2O <=> Oxaloacetate + Ammonia (R00348, EC 3.5.1.3). Catalysed by omega-amidase: 112716660, 112783277.
  Acyl-[acyl-carrier protein] <=> trans-2,3-Dehydroacyl-[acyl-carrier protein]. Acyl-[acyl-carrier protein] + NADP+ <=> trans-2,3-Dehydroacyl-[acyl-carrier protein] + NADPH + H+ (R01404, EC 1.3.1.10, 1.3.1.-). Catalysed by enoyl-[acyl-carrier protein] reductase I: 112703179, 112765048; mitochondrial enoyl-[acyl-carrier protein] reductase / trans-2-enoyl-CoA reductase: 112706748, 112771420.
  1,4-beta-D-Xylan <=> D-Xylose. D-Xylose + 1,4-beta-D-Xylan <=> 1,4-beta-D-Xylan + H2O (R01433, EC 3.2.1.37). Catalysed by xylan 1,4-beta-xylosidase: 112711904, 112714889, 112734464, 112776236, 112786731, 112792270.
  D-Xylose <=> D-Xylulose (R01432, EC 5.3.1.5). Catalysed by xylose isomerase: 112708103, 112724126, 112732316, 112735088, 112772238, 112777468, 112790564.
  alpha-D-Xylose 1-phosphate <=> UDP-D-xylose. UTP + alpha-D-Xylose 1-phosphate <=> Diphosphate + UDP-D-xylose (R01471, EC 2.7.7.64). Catalysed by UDP-sugar pyrophosphorylase: 112706017, 112764737, 114927234.
  Deoxycytidine <=> dCMP. dCMP + H2O <=> Deoxycytidine + Orthophosphate (R01664, EC 3.1.3.5, 3.1.3.89). Catalysed by 5'/3'-nucleotidase: 112706537, 112749875, 112769021, 112801265; 5'-deoxynucleotidase: 112699302, 112723484, 112750494, 112802717.
  Butanoic acid <=> Butanoyl-CoA. ATP + Butanoic acid + CoA <=> AMP + Diphosphate + Butanoyl-CoA (R01176, EC 6.2.1.2). Catalysed by acetate/butyrate---CoA ligase: 112703390, 112723147.
  Pyridoxal <=> Pyridoxine. Pyridoxine + NADP+ <=> Pyridoxal + NADPH + H+ (R01708, EC 1.1.1.65). Catalysed by pyridoxine 4-dehydrogenase: 112715662, 112782394.
  Pyridoxal <=> Pyridoxamine. Pyridoxamine + H2O + Oxygen <=> Pyridoxal + Ammonia + Hydrogen peroxide (R01710, EC 1.4.3.5). Catalysed by pyridoxamine 5'-phosphate oxidase: 112708073, 112726522.
  Pyridoxal <=> Pyridoxine. Pyridoxine + Oxygen <=> Pyridoxal + Hydrogen peroxide (R01711, EC 1.4.3.5). Catalysed by pyridoxamine 5'-phosphate oxidase: 112708073, 112726522.
  (R)-S-Lactoylglutathione <=> (R)-Lactate. (R)-S-Lactoylglutathione + H2O <=> Glutathione + (R)-Lactate (R01736, EC 3.1.2.6). Catalysed by hydroxyacylglutathione hydrolase: 112706593, 112715748, 112736796, 112771322, 112784114, 114927375.
  ADP-ribose <=> alpha-D-Ribose 1-phosphate. ADP-ribose + H2O <=> alpha-D-Ribose 1-phosphate + AMP (R01885, EC 3.6.1.21). Catalysed by ADP-sugar diphosphatase: 112703682, 112721361, 112721811, 112740421, 112748680, 112772472, 112776270, 112794890, 112794950, 112803296.
  D-Glucosamine <=> D-Glucosamine 6-phosphate. ATP + D-Glucosamine <=> ADP + D-Glucosamine 6-phosphate (R01961, EC 2.7.1.1). Catalysed by hexokinase: 112696377, 112709966, 112723832, 112737171, 112738030, 112749742, 112751279, 112757127, 112758198, 112777410, 112789248, 112790180, 112801399, 112802073.
  Imidazole-4-acetaldehyde <=> Imidazole-4-acetate. Imidazole-4-acetaldehyde + NAD+ + H2O <=> Imidazole-4-acetate + NADH + H+ (R04065, EC 1.2.1.3). Catalysed by aldehyde dehydrogenase (NAD+): 112695582, 112703272, 112705758, 112706053, 112706654, 112707970, 112717712, 112720319, 112722365, 112723166, 112733037, 112733931, 112736727, 112741653, 112748899, 112750770, 112764215, 112765057, 112770600, 112773076, 112773183, 112788835, 112789616, 112791071, 112791810, 112796333, 112802492; aldehyde dehydrogenase family 7 member A1: 112738351, 112790524.
  5alpha-Pregnane-3,20-dione <=> Progesterone. 5alpha-Pregnane-3,20-dione + NADP+ <=> Progesterone + NADPH + H+ (R02208, EC 1.3.1.22). Catalysed by 3-oxo-5-alpha-steroid 4-dehydrogenase 3 / polyprenol reductase: 112726933, 112729143, 112771455, 112789130, 140172822.
  Arachidonate <=> Phosphatidylcholine. Phosphatidylcholine + H2O <=> 1-Acyl-sn-glycero-3-phosphocholine + Arachidonate (R01317, EC 3.1.1.4). Catalysed by secretory phospholipase A2: 112751350, 112802015; TAG lipase / steryl ester hydrolase / phospholipase A2 / LPA acyltransferase: 112695970, 112727567, 112744681, 112755940.
  Nicotinamide-beta-riboside <=> Nicotinamide D-ribonucleotide. Nicotinamide D-ribonucleotide + H2O <=> Nicotinamide-beta-riboside + Orthophosphate (R02323, EC 3.1.3.5, 3.1.3.-). Catalysed by 5'/3'-nucleotidase: 112706537, 112749875, 112769021, 112801265; pyrimidine and pyridine-specific 5'-nucleotidase: 112710642.
  Nicotinamide D-ribonucleotide <=> NAD+. NAD+ + H2O <=> AMP + Nicotinamide D-ribonucleotide (R00103, EC 3.6.1.22, 3.6.1.9). Catalysed by ectonucleotide pyrophosphatase/phosphodiesterase family member 1/3: 112732364, 112751348, 112790705, 112802013; NAD+ diphosphatase: 112707866, 112782685.
  Nicotinamide D-ribonucleotide <=> NAD+. ATP + Nicotinamide D-ribonucleotide <=> Diphosphate + NAD+ (R00137, EC 2.7.7.1, 2.7.7.18). Catalysed by nicotinamide mononucleotide adenylyltransferase: 112701824, 112767015.
  Deoxycytidine <=> Deoxyuridine. Deoxycytidine + H2O <=> Deoxyuridine + Ammonia (R02485, EC 3.5.4.5). Catalysed by cytidine deaminase: 112732362, 112751344, 112790701, 112802017.
  Deoxyuridine <=> dUMP. ATP + Deoxyuridine <=> ADP + dUMP (R02099, EC 2.7.1.21). Catalysed by thymidine kinase: 112709665, 112709689, 112709694, 112728978, 112742171, 112751958, 112760802, 112779582, 112796019.
  Deoxyuridine <=> dUMP. dUMP + H2O <=> Deoxyuridine + Orthophosphate (R02102, EC 3.1.3.5, 3.1.3.89). Catalysed by 5'/3'-nucleotidase: 112706537, 112749875, 112769021, 112801265; 5'-deoxynucleotidase: 112699302, 112723484, 112750494, 112802717.
  Cinnamaldehyde <=> Cinnamoyl-CoA. Cinnamaldehyde + CoA + NADP+ <=> Cinnamoyl-CoA + NADPH + H+ (R02506, EC 1.2.1.44). Catalysed by cinnamoyl-CoA reductase: 112703807, 112709743, 112737202, 112737203, 112737738, 112738336, 112738338, 112773195, 112776189, 112789274, 112789275, 112789862, 112790514, 112790515, 112790516, 112790517.
  Cinnamoyl-CoA <=> trans-Cinnamate. ATP + trans-Cinnamate + CoA <=> AMP + Diphosphate + Cinnamoyl-CoA (R02255, EC 6.2.1.12). Catalysed by 4-coumarate--CoA ligase: 112698272, 112698284, 112706825, 112708172, 112716768, 112720134, 112723541, 112723543, 112736452, 112737229, 112737230, 112737232, 112740804, 112747479, 112749801, 112771440, 112771695, 112783076, 112785525, 112791069, 112795528, 112800084, 112801342.
  (R)-S-Lactoylglutathione <=> Methylglyoxal. (R)-S-Lactoylglutathione <=> Glutathione + Methylglyoxal (R02530, EC 4.4.1.5). Catalysed by lactoylglutathione lyase: 112705844, 112716128, 112722894, 112729036, 112736451, 112738072, 112741224, 112751239, 112785503, 112786277, 112790211, 112795921, 112802109.
  Prostaglandin F2alpha <=> Prostaglandin E2. Prostaglandin F2alpha + NADP+ <=> Prostaglandin E2 + NADPH + H+ (R02581, EC 1.1.1.184, 1.1.1.189). Catalysed by carbonyl reductase 1: 112703021, 112708036, 112733602, 112771091, 112771254, 112791563.
  Prostaglandin E2 <=> Prostaglandin H2. Prostaglandin H2 <=> Prostaglandin E2 (R02265, EC 5.3.99.3). Catalysed by microsomal prostaglandin-E synthase 2: 112705656, 112751011, 112764560, 112802314.
  N-Trimethyl-2-aminoethylphosphonate <=> CMP-N-trimethyl-2-aminoethylphosphonate. CTP + N-Trimethyl-2-aminoethylphosphonate <=> Diphosphate + CMP-N-trimethyl-2-aminoethylphosphonate (R02590, EC 2.7.7.15). Catalysed by choline-phosphate cytidylyltransferase: 112702668, 112740875, 112741812, 112766468, 112795597, 112796503.
  beta-D-Fructose 2,6-bisphosphate <=> beta-D-Fructose 6-phosphate. beta-D-Fructose 2,6-bisphosphate + H2O <=> beta-D-Fructose 6-phosphate + Orthophosphate (R02731, EC 3.1.3.46). Catalysed by 6-phosphofructo-2-kinase / fructose-2,6-biphosphatase 3: 112702798, 112719983, 112765250, 112792460.
  beta-D-Fructose 6-phosphate <=> alpha-D-Glucose 6-phosphate. alpha-D-Glucose 6-phosphate <=> beta-D-Fructose 6-phosphate (R02740, EC 5.3.1.9). Catalysed by glucose-6-phosphate isomerase: 112706230, 112716334, 112764422, 112783069.
  2-Deoxy-D-ribose 5-phosphate <=> Deoxyribose. 2-Deoxy-D-ribose 5-phosphate + ADP <=> Deoxyribose + ATP (R02750, EC 2.7.1.15). Catalysed by ribokinase: 112703505, 112721392, 112721555, 112771370.
  3-Oxoacyl-[acyl-carrier protein] <=> (3R)-3-Hydroxyacyl-[acyl-carrier protein]. (3R)-3-Hydroxyacyl-[acyl-carrier protein] + NADP+ <=> 3-Oxoacyl-[acyl-carrier protein] + NADPH + H+ (R02767, EC 1.1.1.100). Catalysed by 3-oxoacyl-[acyl-carrier protein] reductase: 112697006, 112697007, 112697009, 112715052, 112715059, 112716869, 112734824, 112754888, 112754889, 112754890, 112782751, 112786768, 112792569.
  (3R)-3-Hydroxyacyl-[acyl-carrier protein] <=> trans-2,3-Dehydroacyl-[acyl-carrier protein]. (3R)-3-Hydroxyacyl-[acyl-carrier protein] <=> trans-2,3-Dehydroacyl-[acyl-carrier protein] + H2O (R10208, EC 4.2.1.59). Catalysed by 3-hydroxyacyl-[acyl-carrier-protein] dehydratase: 112714874, 112734454, 112782356, 112792261.
  UDPMurNAc(oyl-L-Ala-D-gamma-Glu-L-Lys-D-Ala-D-Ala) <=> MurAc(oyl-L-Ala-D-gamma-Glu-L-Lys-D-Ala-D-Ala)-diphospho-undecaprenol. UDPMurNAc(oyl-L-Ala-D-gamma-Glu-L-Lys-D-Ala-D-Ala) + di-trans,poly-cis-Undecaprenyl phosphate <=> UMP + MurAc(oyl-L-Ala-D-gamma-Glu-L-Lys-D-Ala-D-Ala)-diphospho-undecaprenol (R05629, EC 2.7.8.13). Catalysed by phospho-N-acetylmuramoyl-pentapeptide-transferase: 112714309, 112785148.
  MurAc(oyl-L-Ala-D-gamma-Glu-L-Lys-D-Ala-D-Ala)-diphospho-undecaprenol <=> Undecaprenyl-diphospho-N-acetylmuramoyl-(N-acetylglucosamine)-L-alanyl-gamma-D-glutamyl-L-lysyl-D-alanyl-D-alanine. MurAc(oyl-L-Ala-D-gamma-Glu-L-Lys-D-Ala-D-Ala)-diphospho-undecaprenol + UDP-N-acetyl-alpha-D-glucosamine <=> Undecaprenyl-diphospho-N-acetylmuramoyl-(N-acetylglucosamine)-L-alanyl-gamma-D-glutamyl-L-lysyl-D-alanyl-D-alanine + UDP (R05662, EC 2.4.1.227). Catalysed by UDP-N-acetylglucosamine--N-acetylmuramyl-(pentapeptide) pyrophosphoryl-undecaprenol N-acetylglucosamine transferase: 112734222, 112792056.
  XTP <=> Xanthosine 5'-phosphate. XTP + H2O <=> Xanthosine 5'-phosphate + Diphosphate (R02720, EC 3.6.1.66). Catalysed by XTP/dITP diphosphohydrolase: 112720210, 112790471.
  Tropine <=> Tropinone. Tropine + NADP+ <=> Tropinone + NADPH + H+ (R02832, EC 1.1.1.206). Catalysed by tropinone reductase I: 112711364, 112733636, 112733637, 112733645, 112736707, 112743533, 112779880, 112788471, 112791588, 112791589, 112791595, 112796915.
  Pantetheine <=> Pantetheine 4'-phosphate. ATP + Pantetheine <=> ADP + Pantetheine 4'-phosphate (R02971, EC 2.7.1.33). Catalysed by type II pantothenate kinase: 112733900, 112791788.
  Leukotriene B4 <=> Leukotriene A4. Leukotriene A4 + H2O <=> Leukotriene B4 (R03057, EC 3.3.2.6). Catalysed by leukotriene-A4 hydrolase: 112712358, 112775226.
  3-Mercaptolactate <=> Mercaptopyruvate. 3-Mercaptolactate + NAD+ <=> Mercaptopyruvate + NADH + H+ (R03104, EC 1.1.1.27). Catalysed by L-lactate dehydrogenase: 112720825, 112749602, 112801526, 112802888.
  Kaempferol <=> Dihydrokaempferol. Dihydrokaempferol + 2-Oxoglutarate + Oxygen <=> Kaempferol + Succinate + CO2 + H2O (R03126, EC 1.14.20.6). Catalysed by flavonol synthase: 112702733, 112712950, 112766372, 112777054.
  4-Trimethylammoniobutanal <=> 4-Trimethylammoniobutanoate. 4-Trimethylammoniobutanal + NAD+ + H2O <=> 4-Trimethylammoniobutanoate + NADH + H+ (R03283, EC 1.2.1.3). Catalysed by aldehyde dehydrogenase (NAD+): 112695582, 112703272, 112705758, 112706053, 112706654, 112707970, 112717712, 112720319, 112722365, 112723166, 112733037, 112733931, 112736727, 112741653, 112748899, 112750770, 112764215, 112765057, 112770600, 112773076, 112773183, 112788835, 112789616, 112791071, 112791810, 112796333, 112802492; aldehyde dehydrogenase family 7 member A1: 112738351, 112790524.
  1D-myo-Inositol 3,4,5,6-tetrakisphosphate <=> 1D-myo-Inositol 1,3,4,5,6-pentakisphosphate. ATP + 1D-myo-Inositol 3,4,5,6-tetrakisphosphate <=> ADP + 1D-myo-Inositol 1,3,4,5,6-pentakisphosphate (R03479, EC 2.7.1.134). Catalysed by inositol-1,3,4-trisphosphate 5/6-kinase / inositol-tetrakisphosphate 1-kinase: 112695385, 112706310, 112716303, 112722341, 112747418, 112764714, 112784965, 112800031, 112801209.
  2-Hydroxyglutarate <=> 2-Oxoglutarate. 2-Hydroxyglutarate + FAD <=> 2-Oxoglutarate + FADH2 (R03534, EC 1.1.99.2). Catalysed by 2-hydroxyglutarate dehydrogenase: 112716797, 112766327, 112783200.
  3'-AMP <=> Adenosine. 3'-AMP + H2O <=> Adenosine + Orthophosphate (R01562, EC 3.1.3.6). Catalysed by 5'/3'-nucleotidase: 112706537, 112749875, 112769021, 112801265.
  3'-UMP <=> Uridine. 3'-UMP + H2O <=> Uridine + Orthophosphate (R01877, EC 3.1.3.6). Catalysed by 5'/3'-nucleotidase: 112706537, 112749875, 112769021, 112801265.
  Cyanate <=> Carbamate. Cyanate + H+ + HCO3- <=> CO2 + Carbamate (R03546, EC 4.2.1.104). Catalysed by cyanate lyase: 112702774, 112702829, 112763523, 112766682.
  Carbamate <=> Carbamoyl phosphate. ATP + Carbamate <=> ADP + Carbamoyl phosphate (R01395, EC 6.3.5.5). Catalysed by carbamoyl-phosphate synthase large subunit: 112706766, 112736477, 112764821, 112770641, 112785784; carbamoyl-phosphate synthase small subunit: 112715286, 112715875, 112782840, 112785164.
  L-Selenocysteine <=> L-Alanine + Hydrogen selenide. L-Selenocysteine + Reduced acceptor <=> Hydrogen selenide + L-Alanine + Acceptor (R03599, EC 4.4.1.16). Catalysed by cysteine desulfurase / selenocysteine lyase: 112715600, 112727077, 112739028, 112758675.
  (9Z,11E)-(13S)-13-Hydroperoxyoctadeca-9,11-dienoic acid <=> Linoleate. Linoleate + Oxygen <=> (9Z,11E)-(13S)-13-Hydroperoxyoctadeca-9,11-dienoic acid (R03626, EC 1.13.11.12). Catalysed by lipoxygenase: 112695228, 112710263, 112710496, 112714587, 112726540, 112730234, 112733497, 112734832, 112736764, 112736765, 112755910, 112758622, 112777604, 112779871, 112785312, 112788858, 112788860, 112791475, 112792576, 112805953.
  Linoleate <=> Phosphatidylcholine. Phosphatidylcholine + H2O <=> 1-Acyl-sn-glycero-3-phosphocholine + Linoleate (R07064, EC 3.1.1.4). Catalysed by secretory phospholipase A2: 112751350, 112802015; TAG lipase / steryl ester hydrolase / phospholipase A2 / LPA acyltransferase: 112695970, 112727567, 112744681, 112755940.
  Glutaminyl-tRNA <=> L-Glutamine. ATP + L-Glutamine + tRNA(Gln) <=> AMP + Diphosphate + Glutaminyl-tRNA (R03652, EC 6.1.1.18). Catalysed by glutaminyl-tRNA synthetase: 112712074, 112775630.
  Aminoacetone <=> Methylglyoxal. Aminoacetone + H2O + Oxygen <=> Methylglyoxal + Ammonia + Hydrogen peroxide (R02529, EC 1.4.3.21). Catalysed by primary-amine oxidase: 112705224, 112707518, 112711799, 112711800, 112711801, 112723000, 112736288, 112737643, 112749961, 112772978, 112775067, 112778213, 112778214, 112790449, 112801171.
  Phylloquinone <=> Phylloquinol. Phylloquinone + NADH + H+ <=> Phylloquinol + NAD+ (R03816, EC 1.6.5.2). Catalysed by NAD(P)H dehydrogenase (quinone): 112702876, 112707291, 112707834, 112714713, 112728644, 112733208, 112736854, 112737849, 112737851, 112746976, 112749030, 112765482, 112769053, 112769981, 112771618, 112786713, 112788946, 112789978, 112789979, 112791362, 112800668, 112803363.
  Tryparedoxin <=> Tryparedoxin disulfide. 2'-Deoxyribonucleoside diphosphate + Tryparedoxin disulfide + H2O <=> Ribonucleoside diphosphate + Tryparedoxin (R08363, EC 1.17.4.1). Catalysed by ribonucleoside-diphosphate reductase subunit M1: 112733176, 112791190; ribonucleoside-diphosphate reductase subunit M2: 112697191, 112705375, 112722987, 112755086.
  Protein lysine <=> Protein N6-methyl-L-lysine. Protein lysine + S-Adenosyl-L-methionine <=> Protein N6-methyl-L-lysine + S-Adenosyl-L-homocysteine (R03875, EC 2.1.1.354, 2.1.1.355, 2.1.1.356, 2.1.1.357, 2.1.1.368, 2.1.1.369, 2.1.1.60). Catalysed by [histone H3]-lysine9 N-trimethyltransferase EHMT: 112697097, 112717100, 112720750, 112747816, 112754988, 112782471, 112800377, 112801997; [histone H3]-lysine4/36 N-trimethyltransferase SMYD: 112706107, 112764048; [histone H3]-lysine27 N-trimethyltransferase EZH2: 112710560, 112777406; [histone H3]-lysine36 N-dimethyltransferase SETMAR: 112716830, 112782298; calmodulin-lysine N-methyltransferase: 112719666, 112796539; [histone H3]-lysine4 N-trimethyltransferase ATXR3: 112707037, 112772635; [histone H3]-lysine9 N-dimethyltransferase: 112696800, 112707587, 112716924, 112754666, 112769399, 112785051; [histone H3]-lysine27 N-methyltransferase: 112715892, 112755371, 112755526, 112784661.
  Protein N6-methyl-L-lysine <=> Protein N6,N6-dimethyl-L-lysine. S-Adenosyl-L-methionine + Protein N6-methyl-L-lysine <=> S-Adenosyl-L-homocysteine + Protein N6,N6-dimethyl-L-lysine (R04866, EC 2.1.1.354, 2.1.1.355, 2.1.1.356, 2.1.1.357, 2.1.1.368, 2.1.1.60). Catalysed by [histone H3]-lysine9 N-trimethyltransferase EHMT: 112697097, 112717100, 112720750, 112747816, 112754988, 112782471, 112800377, 112801997; [histone H3]-lysine4/36 N-trimethyltransferase SMYD: 112706107, 112764048; [histone H3]-lysine27 N-trimethyltransferase EZH2: 112710560, 112777406; [histone H3]-lysine36 N-dimethyltransferase SETMAR: 112716830, 112782298; calmodulin-lysine N-methyltransferase: 112719666, 112796539; [histone H3]-lysine4 N-trimethyltransferase ATXR3: 112707037, 112772635; [histone H3]-lysine9 N-dimethyltransferase: 112696800, 112707587, 112716924, 112754666, 112769399, 112785051.
  Protein N6,N6-dimethyl-L-lysine <=> Protein N6,N6,N6-trimethyl-L-lysine. S-Adenosyl-L-methionine + Protein N6,N6-dimethyl-L-lysine <=> S-Adenosyl-L-homocysteine + Protein N6,N6,N6-trimethyl-L-lysine (R04867, EC 2.1.1.354, 2.1.1.355, 2.1.1.356, 2.1.1.60). Catalysed by [histone H3]-lysine9 N-trimethyltransferase EHMT: 112697097, 112717100, 112720750, 112747816, 112754988, 112782471, 112800377, 112801997; [histone H3]-lysine4/36 N-trimethyltransferase SMYD: 112706107, 112764048; [histone H3]-lysine27 N-trimethyltransferase EZH2: 112710560, 112777406; calmodulin-lysine N-methyltransferase: 112719666, 112796539; [histone H3]-lysine4 N-trimethyltransferase ATXR3: 112707037, 112772635.
  Glutaminyl-tRNA <=> L-Glutamyl-tRNA(Gln). Glutaminyl-tRNA + L-Glutamate + Orthophosphate + ADP <=> L-Glutamyl-tRNA(Gln) + L-Glutamine + ATP + H2O (R03905, EC 6.3.5.7). Catalysed by aspartyl-tRNA(Asn)/glutamyl-tRNA(Gln) amidotransferase subunit A: 112719783, 112795406; aspartyl-tRNA(Asn)/glutamyl-tRNA(Gln) amidotransferase subunit B: 112734194, 112792035; aspartyl-tRNA(Asn)/glutamyl-tRNA(Gln) amidotransferase subunit C: 112712566, 112722872, 112775179.
  1,4-beta-D-Xylan <=> UDP-D-xylose. UDP-D-xylose + 1,4-beta-D-Xylan <=> UDP + 1,4-beta-D-Xylan (R03928, EC 2.4.2.24). Catalysed by 1,4-beta-D-xylan synthase: 112695765, 112756440.
  3'-CMP <=> Cytidine. 3'-CMP + H2O <=> Cytidine + Orthophosphate (R02370, EC 3.1.3.6). Catalysed by 5'/3'-nucleotidase: 112706537, 112749875, 112769021, 112801265.
  3-Hydroxyisovaleryl-CoA <=> 3-Methylcrotonyl-CoA. 3-Hydroxyisovaleryl-CoA <=> 3-Methylcrotonyl-CoA + H2O (R04137, EC 4.2.1.17). Catalysed by enoyl-CoA hydratase: 112703210, 112723176.
  Globoside <=> alpha-D-Galactosyl-(1->4)-beta-D-galactosyl-(1->4)-beta-D-glucosyl-(1<->1)-ceramide. alpha-D-Galactosyl-(1->4)-beta-D-galactosyl-(1->4)-beta-D-glucosyl-(1<->1)-ceramide + N-Acetyl-D-galactosamine <=> Globoside + H2O (R04184, EC 3.2.1.52). Catalysed by hexosaminidase: 112703029, 112712310, 112744846, 112772054, 112776129, 112798136.
  alpha-D-Galactosyl-(1->4)-beta-D-galactosyl-(1->4)-beta-D-glucosyl-(1<->1)-ceramide <=> Lactosylceramide. alpha-D-Galactosyl-(1->4)-beta-D-galactosyl-(1->4)-beta-D-glucosyl-(1<->1)-ceramide + H2O <=> D-Galactose + Lactosylceramide (R03618, EC 3.2.1.22). Catalysed by alpha-galactosidase: 112715285, 112715805, 112743867, 112751575, 112783457, 112784376, 112797237, 112801794.
  (2S,3S)-3-Hydroxy-2-methylbutanoyl-CoA <=> 2-Methylbut-2-enoyl-CoA. (2S,3S)-3-Hydroxy-2-methylbutanoyl-CoA <=> 2-Methylbut-2-enoyl-CoA + H2O (R04204, EC 4.2.1.17). Catalysed by enoyl-CoA hydratase: 112703210, 112723176.
  2-Methylbut-2-enoyl-CoA <=> (S)-2-Methylbutanoyl-CoA. (S)-2-Methylbutanoyl-CoA + Acceptor <=> 2-Methylbut-2-enoyl-CoA + Reduced acceptor (R03172, EC 1.3.8.7). Catalysed by acyl-CoA dehydrogenase: 112741713, 112796402.
  2-Aminoethylphosphonate <=> CMP-2-aminoethylphosphonate. CTP + 2-Aminoethylphosphonate <=> Diphosphate + CMP-2-aminoethylphosphonate (R04247, EC 2.7.7.14). Catalysed by ethanolamine-phosphate cytidylyltransferase: 112732372, 112743908, 112751352, 112790709, 112797280, 112802008.
  CMP-2-aminoethylphosphonate <=> Diacylglyceryl-2-aminoethylphosphonate. CMP-2-aminoethylphosphonate + 1,2-Diacyl-sn-glycerol <=> CMP + Diacylglyceryl-2-aminoethylphosphonate (R04920, EC 2.7.8.1). Catalysed by ethanolaminephosphotransferase: 112719727, 112750474, 112796034, 112802731.
  O-1-Alk-1-enyl-2-acyl-sn-glycero-3-phosphoethanolamine <=> 1-Alkenyl-2-acylglycerol. O-1-Alk-1-enyl-2-acyl-sn-glycero-3-phosphoethanolamine + H2O <=> 1-Alkenyl-2-acylglycerol + Ethanolamine phosphate (R07381, EC 3.1.4.3). Catalysed by phospholipase C: 112708141, 112710277, 112710280, 112720013, 112740813, 112771139, 112775924, 112777286, 112792156, 112795537.
  O-1-Alk-1-enyl-2-acyl-sn-glycero-3-phosphoethanolamine <=> 1-Alkenyl-2-acylglycerol. O-1-Alk-1-enyl-2-acyl-sn-glycero-3-phosphoethanolamine + CMP <=> 1-Alkenyl-2-acylglycerol + CDP-ethanolamine (R07384, EC 2.7.8.1). Catalysed by ethanolaminephosphotransferase: 112719727, 112750474, 112796034, 112802731.
  O-1-Alk-1-enyl-2-acyl-sn-glycero-3-phosphoethanolamine <=> 2-Acyl-1-(1-alkenyl)-sn-glycero-3-phosphate. O-1-Alk-1-enyl-2-acyl-sn-glycero-3-phosphoethanolamine + H2O <=> 2-Acyl-1-(1-alkenyl)-sn-glycero-3-phosphate + Ethanolamine (R07385, EC 3.1.4.4). Catalysed by phospholipase D1/2: 112703612, 112703759, 112705675, 112706500, 112707457, 112707889, 112707891, 112710095, 112710770, 112719630, 112719631, 112719633, 112719634, 112723115, 112728379, 112728943, 112731709, 112734294, 112741038, 112741709, 112743980, 112747689, 112749549, 112766895, 112769389, 112770677, 112772504, 112773014, 112773174, 112776219, 112777551, 112779783, 112782805, 112792124, 112795731, 112796398, 112796737, 112796744, 112796770, 112797344, 112800297, 112800842, 112803877; phospholipase D3/4: 112715990, 112786727.
  Phosphatidylinositol-3,4,5-trisphosphate <=> 1-Phosphatidyl-D-myo-inositol 4,5-bisphosphate. Phosphatidylinositol-3,4,5-trisphosphate + H2O <=> 1-Phosphatidyl-D-myo-inositol 4,5-bisphosphate + Orthophosphate (R04513, EC 3.1.3.67). Catalysed by phosphatidylinositol-3,4,5-trisphosphate 3-phosphatase and dual-specificity protein phosphatase PTEN: 112711980, 112744531, 112748496, 112776173, 112797831, 112800547.
  D-Galactosyl-N-acetyl-D-galactosaminyl-(N-acetylneuraminyl)-D-galactosyl-D-glucosylceramide <=> N-Acetyl-D-galactosaminyl-(N-acetylneuraminyl)-D-galactosyl-D-glucosylceramide. D-Galactosyl-N-acetyl-D-galactosaminyl-(N-acetylneuraminyl)-D-galactosyl-D-glucosylceramide + H2O <=> N-Acetyl-D-galactosaminyl-(N-acetylneuraminyl)-D-galactosyl-D-glucosylceramide + D-Galactose (R04633, EC 3.2.1.23). Catalysed by beta-galactosidase: 112706517, 112771157.
  N-Acetyl-D-galactosaminyl-(N-acetylneuraminyl)-D-galactosyl-D-glucosylceramide <=> GM3. N-Acetyl-D-galactosaminyl-(N-acetylneuraminyl)-D-galactosyl-D-glucosylceramide + H2O <=> GM3 + N-Acetyl-D-galactosamine (R04586, EC 3.2.1.52). Catalysed by hexosaminidase: 112703029, 112712310, 112744846, 112772054, 112776129, 112798136.
  5-Hydroxyindoleacetaldehyde <=> 5-Hydroxyindoleacetate. 5-Hydroxyindoleacetaldehyde + NAD+ + H2O <=> 5-Hydroxyindoleacetate + H+ + NADH (R04903, EC 1.2.1.3). Catalysed by aldehyde dehydrogenase (NAD+): 112695582, 112703272, 112705758, 112706053, 112706654, 112707970, 112717712, 112720319, 112722365, 112723166, 112733037, 112733931, 112736727, 112741653, 112748899, 112750770, 112764215, 112765057, 112770600, 112773076, 112773183, 112788835, 112789616, 112791071, 112791810, 112796333, 112802492; aldehyde dehydrogenase family 7 member A1: 112738351, 112790524.
  5-Hydroxykynurenamine <=> 5-Hydroxykynurenine. 5-Hydroxykynurenamine + CO2 <=> 5-Hydroxykynurenine (R04909, EC 4.1.1.28). Catalysed by aromatic-L-amino-acid/L-tryptophan decarboxylase: 112695153, 112726397, 112733223, 112737957, 112742213, 112758797, 112770115, 112778706.
  L-Selenocystathionine <=> Selenohomocysteine. L-Selenocystathionine + H2O <=> Selenohomocysteine + Ammonia + Pyruvate (R04941, EC 4.4.1.13). Catalysed by cysteine-S-conjugate beta-lyase: 112695955, 112756653.
  Selenohomocysteine <=> L-Selenomethionine. Selenohomocysteine + 5-Methyltetrahydropteroyltri-L-glutamate <=> L-Selenomethionine + Tetrahydropteroyltri-L-glutamate (R09365, EC 2.1.1.14). Catalysed by 5-methyltetrahydropteroyltriglutamate--homocysteine methyltransferase: 112696942, 112716846, 112754812, 112783370.
  L-Selenomethionine <=> Methaneselenol. L-Selenomethionine + H2O <=> Methaneselenol + Ammonia + 2-Oxobutanoate (R04770, EC 4.4.1.11). Catalysed by methionine-gamma-lyase: 112740223, 112775751, 112795594.
  L-Selenomethionine <=> Se-Methylselenomethionine. S-Adenosyl-L-methionine + L-Selenomethionine <=> S-Adenosyl-L-homocysteine + Se-Methylselenomethionine (R04772, EC 2.1.1.12). Catalysed by methionine S-methyltransferase: 112728804, 112758316.
  L-Selenomethionine <=> Selenomethionyl-tRNA(Met). ATP + L-Selenomethionine + tRNA(Met) <=> AMP + Diphosphate + Selenomethionyl-tRNA(Met) (R04773, EC 6.1.1.10). Catalysed by methionyl-tRNA synthetase: 112712289, 112737217, 112777315, 112789291.
  GA1 <=> GA2. GA1 + H2O <=> GA2 + D-Galactose (R05112, EC 3.2.1.23). Catalysed by beta-galactosidase: 112706517, 112771157.
  GA2 <=> Lactosylceramide. GA2 + H2O <=> Lactosylceramide + N-Acetyl-D-galactosamine (R03492, EC 3.2.1.52). Catalysed by hexosaminidase: 112703029, 112712310, 112744846, 112772054, 112776129, 112798136.
  Guanosine 3'-phosphate <=> Guanosine. Guanosine 3'-phosphate + H2O <=> Guanosine + Orthophosphate (R02148, EC 3.1.3.6). Catalysed by 5'/3'-nucleotidase: 112706537, 112749875, 112769021, 112801265.
  trans-3-Chloroacrylic acid <=> trans-3-Chloroallyl aldehyde. trans-3-Chloroallyl aldehyde + H2O <=> trans-3-Chloroacrylic acid + 2 H+ (R05237, EC 1.2.1.3). Catalysed by aldehyde dehydrogenase (NAD+): 112695582, 112703272, 112705758, 112706053, 112706654, 112707970, 112717712, 112720319, 112722365, 112723166, 112733037, 112733931, 112736727, 112741653, 112748899, 112750770, 112764215, 112765057, 112770600, 112773076, 112773183, 112788835, 112789616, 112791071, 112791810, 112796333, 112802492.
  trans-3-Chloroallyl aldehyde <=> trans-3-Chloro-2-propene-1-ol. trans-3-Chloro-2-propene-1-ol + NAD+ <=> trans-3-Chloroallyl aldehyde + NADH + H+ (R05233, EC 1.1.1.1). Catalysed by alcohol dehydrogenase: 112709106, 112709261, 112743638, 112751563, 112797019, 112801808; S-(hydroxymethyl)glutathione dehydrogenase / alcohol dehydrogenase: 112695146, 112702177, 112702179, 112706196, 112727170, 112736966, 112737263, 112737264, 112737265, 112737266, 112737267, 112741294, 112743075, 112758806, 112762672, 112766771, 112767018, 112770509, 112777423, 112778727, 112789111, 112789336, 112789337, 112789338, 112789339, 112797281.
  cis-3-Chloroacrylic acid <=> cis-3-Chloroallyl aldehyde. cis-3-Chloroallyl aldehyde + H2O <=> cis-3-Chloroacrylic acid + 2 H+ (R05238, EC 1.2.1.3). Catalysed by aldehyde dehydrogenase (NAD+): 112695582, 112703272, 112705758, 112706053, 112706654, 112707970, 112717712, 112720319, 112722365, 112723166, 112733037, 112733931, 112736727, 112741653, 112748899, 112750770, 112764215, 112765057, 112770600, 112773076, 112773183, 112788835, 112789616, 112791071, 112791810, 112796333, 112802492.
  cis-3-Chloroallyl aldehyde <=> cis-3-Chloro-2-propene-1-ol. cis-3-Chloro-2-propene-1-ol + NAD+ <=> cis-3-Chloroallyl aldehyde + NADH + H+ (R05234, EC 1.1.1.1). Catalysed by alcohol dehydrogenase: 112709106, 112709261, 112743638, 112751563, 112797019, 112801808; S-(hydroxymethyl)glutathione dehydrogenase / alcohol dehydrogenase: 112695146, 112702177, 112702179, 112706196, 112727170, 112736966, 112737263, 112737264, 112737265, 112737266, 112737267, 112741294, 112743075, 112758806, 112762672, 112766771, 112767018, 112770509, 112777423, 112778727, 112789111, 112789336, 112789337, 112789338, 112789339, 112797281.
  Chloroacetic acid <=> Chloroacetaldehyde. Chloroacetaldehyde + NAD+ + H2O <=> Chloroacetic acid + NADH + H+ (R05286, EC 1.2.1.3). Catalysed by aldehyde dehydrogenase (NAD+): 112695582, 112703272, 112705758, 112706053, 112706654, 112707970, 112717712, 112720319, 112722365, 112723166, 112733037, 112733931, 112736727, 112741653, 112748899, 112750770, 112764215, 112765057, 112770600, 112773076, 112773183, 112788835, 112789616, 112791071, 112791810, 112796333, 112802492.
  1-Phosphatidyl-1D-myo-inositol 3,5-bisphosphate <=> 1-Phosphatidyl-1D-myo-inositol 3-phosphate. ATP + 1-Phosphatidyl-1D-myo-inositol 3-phosphate <=> ADP + 1-Phosphatidyl-1D-myo-inositol 3,5-bisphosphate (R05802, EC 2.7.1.150). Catalysed by 1-phosphatidylinositol-3-phosphate 5-kinase: 112696226, 112712512, 112726671, 112735249, 112740745, 112742019, 112775479, 112796745.
  L-Allothreonine <=> Glycine. L-Allothreonine <=> Glycine + Acetaldehyde (R06171, EC 4.1.2.48). Catalysed by threonine aldolase: 112695384, 112710937, 112758337, 112776658.
